Biosynthesis of amino acids - Corynebacterium ulcerans 210932
KEGG pathway cun01230
Organism: Corynebacterium ulcerans 210932 (Prokaryotes > Bacteria > Actinomycetota > Corynebacterium)
Projected from a reference pathway through KEGG orthologs, so not all of it need apply to this organism.
Class: Pathway map

This map presents a modular architecture of the biosynthesis pathways of twenty amino acids, which may be viewed as consisting of the core part and its extensions. The core part is the KEGG module for conversion of three-carbon compounds from glyceraldehyde-3P to pyruvate, together with the pathways around serine and glycine. This KEGG module is the most conserved one in the KEGG MODULE database and is found in almost all the completely sequenced genomes. The extensions are the pathways containing the reaction modules RM001, RM033, RM032, and RM002 for biosynthesis of branched-chain amino acids (left) and basic amino acids (bottom), and the pathways for biosynthesis of histidine and aromatic amino acids (top right). It is interesting to note that the so-called essential amino acids that cannot be synthesized in human and other organisms generally appear in these extensions. Furthermore, the bottom extension of basic amino acids appears to be most divergent containing multiple pathways for lysine biosynthesis and multiple gene sets for arginine biosynthesis.

## Valine/isoleucine biosynthesis, pyruvate => valine / 2-oxobutanoate => isoleucine (module M00019, complete in this genome)
1) Pyruvate => (S)-2-Acetolactate. (S)-2-Acetolactate + CO2 <=> 2 Pyruvate (R00226, EC 2.2.1.6). Catalysed by acetolactate synthase I/II/III large subunit: ilvB (Cul210932_0981); acetolactate synthase I/III small subunit: ilvN (Cul210932_0982).
2) (S)-2-Acetolactate <=> 3-Hydroxy-3-methyl-2-oxobutanoic acid (R05071, EC 1.1.1.86). Catalysed by ketol-acid reductoisomerase: ilvC (Cul210932_0983).
3) 3-Hydroxy-3-methyl-2-oxobutanoic acid => (R)-2,3-Dihydroxy-3-methylbutanoate. (R)-2,3-Dihydroxy-3-methylbutanoate + NADP+ <=> 3-Hydroxy-3-methyl-2-oxobutanoic acid + NADPH + H+ (R04440, EC 1.1.1.86). Catalysed by ketol-acid reductoisomerase: ilvC.
* Alternative to steps 2-3: (S)-2-Acetolactate => (R)-2,3-Dihydroxy-3-methylbutanoate. (R)-2,3-Dihydroxy-3-methylbutanoate + NADP+ <=> (S)-2-Acetolactate + NADPH + H+ (R04439, EC 1.1.1.86). Catalysed by ketol-acid reductoisomerase: ilvC.
4) (R)-2,3-Dihydroxy-3-methylbutanoate => 3-Methyl-2-oxobutanoic acid. (R)-2,3-Dihydroxy-3-methylbutanoate <=> 3-Methyl-2-oxobutanoic acid + H2O (R04441, EC 4.2.1.9). Catalysed by dihydroxy-acid dehydratase: ilvD (Cul210932_0978).
5) 3-Methyl-2-oxobutanoic acid <=> L-Valine. L-Valine + 2-Oxoglutarate <=> 3-Methyl-2-oxobutanoic acid + L-Glutamate (R01214, EC 2.6.1.42). Catalysed by branched-chain amino acid aminotransferase: ilvE (Cul210932_1621).
6) New starting compound: 2-Oxobutanoate => (S)-2-Aceto-2-hydroxybutanoate. Pyruvate + 2-Oxobutanoate <=> (S)-2-Aceto-2-hydroxybutanoate + CO2 (R08648, EC 2.2.1.6). Catalysed by acetolactate synthase I/II/III large subunit: ilvB; acetolactate synthase I/III small subunit: ilvN.
7) (S)-2-Aceto-2-hydroxybutanoate <=> (R)-3-Hydroxy-3-methyl-2-oxopentanoate (R05069, EC 1.1.1.86). Catalysed by ketol-acid reductoisomerase: ilvC.
8) (R)-3-Hydroxy-3-methyl-2-oxopentanoate => (R)-2,3-Dihydroxy-3-methylpentanoate. (R)-2,3-Dihydroxy-3-methylpentanoate + NADP+ <=> (R)-3-Hydroxy-3-methyl-2-oxopentanoate + NADPH + H+ (R05068, EC 1.1.1.86). Catalysed by ketol-acid reductoisomerase: ilvC.
9) (R)-2,3-Dihydroxy-3-methylpentanoate => (S)-3-Methyl-2-oxopentanoic acid. (R)-2,3-Dihydroxy-3-methylpentanoate <=> (S)-3-Methyl-2-oxopentanoic acid + H2O (R05070, EC 4.2.1.9). Catalysed by dihydroxy-acid dehydratase: ilvD.
10) (S)-3-Methyl-2-oxopentanoic acid <=> L-Isoleucine. L-Isoleucine + 2-Oxoglutarate <=> (S)-3-Methyl-2-oxopentanoic acid + L-Glutamate (R02199, EC 2.6.1.42). Catalysed by branched-chain amino acid aminotransferase: ilvE.

## Lysine biosynthesis, succinyl-DAP pathway, aspartate => lysine (module M00016, complete in this genome)
1) L-Aspartate => 4-Phospho-L-aspartate. ATP + L-Aspartate <=> ADP + 4-Phospho-L-aspartate (R00480, EC 2.7.2.4). Catalysed by aspartate kinase: lysC (Cul210932_0236).
2) 4-Phospho-L-aspartate => L-Aspartate 4-semialdehyde. L-Aspartate 4-semialdehyde + Orthophosphate + NADP+ <=> 4-Phospho-L-aspartate + NADPH + H+ (R02291, EC 1.2.1.11). Catalysed by aspartate-semialdehyde dehydrogenase: asd (Cul210932_0239).
3) L-Aspartate 4-semialdehyde => (2S,4S)-4-Hydroxy-2,3,4,5-tetrahydrodipicolinate. L-Aspartate 4-semialdehyde + Pyruvate <=> (2S,4S)-4-Hydroxy-2,3,4,5-tetrahydrodipicolinate + H2O (R10147, EC 4.3.3.7). Catalysed by 4-hydroxy-tetrahydrodipicolinate synthase: dapA (Cul210932_1444), dapA1 (Cul210932_1815), nanL (Cul210932_2291).
4) (2S,4S)-4-Hydroxy-2,3,4,5-tetrahydrodipicolinate => 2,3,4,5-Tetrahydrodipicolinate. 2,3,4,5-Tetrahydrodipicolinate + NAD+ + H2O <=> (2S,4S)-4-Hydroxy-2,3,4,5-tetrahydrodipicolinate + NADH + H+ (R04198, EC 1.17.1.8). Catalysed by 4-hydroxy-tetrahydrodipicolinate reductase: dapB (Cul210932_1446). Alternatively: 2,3,4,5-Tetrahydrodipicolinate + NADP+ + H2O <=> (2S,4S)-4-Hydroxy-2,3,4,5-tetrahydrodipicolinate + NADPH + H+ (R04199, EC 1.17.1.8). Catalysed by 4-hydroxy-tetrahydrodipicolinate reductase: dapB.
5) 2,3,4,5-Tetrahydrodipicolinate => N-Succinyl-2-L-amino-6-oxoheptanedioate. Succinyl-CoA + 2,3,4,5-Tetrahydrodipicolinate + H2O <=> CoA + N-Succinyl-2-L-amino-6-oxoheptanedioate (R04365, EC 2.3.1.117). Catalysed by 2,3,4,5-tetrahydropyridine-2,6-dicarboxylate N-succinyltransferase: dapD (Cul210932_0863), dapD1 (Cul210932_0865).
6) N-Succinyl-2-L-amino-6-oxoheptanedioate => N-Succinyl-LL-2,6-diaminoheptanedioate. N-Succinyl-LL-2,6-diaminoheptanedioate + 2-Oxoglutarate <=> N-Succinyl-2-L-amino-6-oxoheptanedioate + L-Glutamate (R04475, EC 2.6.1.17). Catalysed by acetylornithine/N-succinyldiaminopimelate aminotransferase: argD (Cul210932_1056); N-succinyldiaminopimelate aminotransferase: Cul210932_0665.
7) N-Succinyl-LL-2,6-diaminoheptanedioate => LL-2,6-Diaminoheptanedioate. N-Succinyl-LL-2,6-diaminoheptanedioate + H2O <=> Succinate + LL-2,6-Diaminoheptanedioate (R02734, EC 3.5.1.18). Catalysed by succinyl-diaminopimelate desuccinylase: dapE (Cul210932_0866).
8) LL-2,6-Diaminoheptanedioate <=> meso-2,6-Diaminoheptanedioate (R02735, EC 5.1.1.7). Catalysed by diaminopimelate epimerase: dapF (Cul210932_1421).
9) meso-2,6-Diaminoheptanedioate => L-Lysine. meso-2,6-Diaminoheptanedioate <=> L-Lysine + CO2 (R00451, EC 4.1.1.20). Catalysed by diaminopimelate decarboxylase: lysA1 (Cul210932_0698), lysA2 (Cul210932_0921).

## Histidine biosynthesis, PRPP => histidine (module M00026, complete in this genome)
1) 5-Phospho-alpha-D-ribose 1-diphosphate => 1-(5-Phospho-D-ribosyl)-ATP. 1-(5-Phospho-D-ribosyl)-ATP + Diphosphate <=> ATP + 5-Phospho-alpha-D-ribose 1-diphosphate (R01071, EC 2.4.2.17). Catalysed by ATP phosphoribosyltransferase: hisG (Cul210932_1160).
2) 1-(5-Phospho-D-ribosyl)-ATP => Phosphoribosyl-AMP. 1-(5-Phospho-D-ribosyl)-ATP + H2O <=> Phosphoribosyl-AMP + Diphosphate (R04035, EC 3.6.1.31). Catalysed by phosphoribosyl-ATP pyrophosphohydrolase: hisE (Cul210932_1161).
3) Phosphoribosyl-AMP => 5-(5-Phospho-D-ribosylaminoformimino)-1-(5-phosphoribosyl)-imidazole-4-carboxamide. Phosphoribosyl-AMP + H2O <=> 5-(5-Phospho-D-ribosylaminoformimino)-1-(5-phosphoribosyl)-imidazole-4-carboxamide (R04037, EC 3.5.4.19). Catalysed by phosphoribosyl-AMP cyclohydrolase: hisI (Cul210932_1541).
4) 5-(5-Phospho-D-ribosylaminoformimino)-1-(5-phosphoribosyl)-imidazole-4-carboxamide <=> N-(5'-Phospho-D-1'-ribulosylformimino)-5-amino-1-(5''-phospho-D-ribosyl)-4-imidazolecarboxamide (R04640, EC 5.3.1.16). Catalysed by phosphoribosyl isomerase A: hisA (Cul210932_1544).
5) N-(5'-Phospho-D-1'-ribulosylformimino)-5-amino-1-(5''-phospho-D-ribosyl)-4-imidazolecarboxamide => D-erythro-1-(Imidazol-4-yl)glycerol 3-phosphate. N-(5'-Phospho-D-1'-ribulosylformimino)-5-amino-1-(5''-phospho-D-ribosyl)-4-imidazolecarboxamide + L-Glutamine <=> D-erythro-1-(Imidazol-4-yl)glycerol 3-phosphate + 1-(5'-Phosphoribosyl)-5-amino-4-imidazolecarboxamide + L-Glutamate (R04558, EC 4.3.2.10). Catalysed by imidazole glycerol-phosphate synthase subunit HisF: hisF (Cul210932_1542); imidazole glycerol-phosphate synthase subunit HisH: hisH (Cul210932_1545).
6) D-erythro-1-(Imidazol-4-yl)glycerol 3-phosphate => 3-(Imidazol-4-yl)-2-oxopropyl phosphate. D-erythro-1-(Imidazol-4-yl)glycerol 3-phosphate <=> 3-(Imidazol-4-yl)-2-oxopropyl phosphate + H2O (R03457, EC 4.2.1.19). Catalysed by imidazoleglycerol-phosphate dehydratase: hisB (Cul210932_1548).
7) 3-(Imidazol-4-yl)-2-oxopropyl phosphate => L-Histidinol phosphate. L-Histidinol phosphate + 2-Oxoglutarate <=> 3-(Imidazol-4-yl)-2-oxopropyl phosphate + L-Glutamate (R03243, EC 2.6.1.9). Catalysed by histidinol-phosphate aminotransferase: pat (Cul210932_0172), hisC (Cul210932_1549), cobC (Cul210932_1664).
8) L-Histidinol phosphate => L-Histidinol. L-Histidinol phosphate + H2O <=> L-Histidinol + Orthophosphate (R03013, EC 3.1.3.15). Catalysed by histidinol-phosphatase: hisN (Cul210932_0646).
9) L-Histidinol => L-Histidinal. L-Histidinol + NAD+ <=> L-Histidinal + NADH + H+ (R03012, EC 1.1.1.23). Catalysed by histidinol dehydrogenase: hisD (Cul210932_1550).
10) L-Histidinal => L-Histidine. L-Histidinal + H2O + NAD+ <=> L-Histidine + NADH + H+ (R01163, EC 1.1.1.23). Catalysed by histidinol dehydrogenase: hisD.

## Shikimate pathway, phosphoenolpyruvate + erythrose-4P => chorismate (module M00022, complete in this genome)
1) Phosphoenolpyruvate + D-Erythrose 4-phosphate => 2-Dehydro-3-deoxy-D-arabino-heptonate 7-phosphate. Phosphoenolpyruvate + D-Erythrose 4-phosphate + H2O <=> 2-Dehydro-3-deoxy-D-arabino-heptonate 7-phosphate + Orthophosphate (R01826, EC 2.5.1.54). Catalysed by 3-deoxy-7-phosphoheptulonate synthase: aroG (Cul210932_1601).
2) 2-Dehydro-3-deoxy-D-arabino-heptonate 7-phosphate => 3-Dehydroquinate. 2-Dehydro-3-deoxy-D-arabino-heptonate 7-phosphate <=> 3-Dehydroquinate + Orthophosphate (R03083, EC 4.2.3.4). Catalysed by 3-dehydroquinate synthase: aroB (Cul210932_1308).
3) 3-Dehydroquinate => 3-Dehydroshikimate. 3-Dehydroquinate <=> 3-Dehydroshikimate + H2O (R03084, EC 4.2.1.10). Catalysed by 3-dehydroquinate dehydratase II: aroQ (Cul210932_1307).
4) 3-Dehydroshikimate => Shikimate. Shikimate + NADP+ <=> 3-Dehydroshikimate + NADPH + H+ (R02413, EC 1.1.1.25). Catalysed by shikimate dehydrogenase: aroE1 (Cul210932_0888).
5) Shikimate => Shikimate 3-phosphate. ATP + Shikimate <=> ADP + Shikimate 3-phosphate (R02412, EC 2.7.1.71). Catalysed by shikimate kinase: aroK (Cul210932_1309).
6) Shikimate 3-phosphate => 5-O-(1-Carboxyvinyl)-3-phosphoshikimate. Phosphoenolpyruvate + Shikimate 3-phosphate <=> Orthophosphate + 5-O-(1-Carboxyvinyl)-3-phosphoshikimate (R03460, EC 2.5.1.19). Catalysed by 3-phosphoshikimate 1-carboxyvinyltransferase: aroA (Cul210932_0608).
7) 5-O-(1-Carboxyvinyl)-3-phosphoshikimate => Chorismate. 5-O-(1-Carboxyvinyl)-3-phosphoshikimate <=> Chorismate + Orthophosphate (R01714, EC 4.2.3.5). Catalysed by chorismate synthase: aroC (Cul210932_1310).

## Tryptophan biosynthesis, chorismate => tryptophan (module M00023, complete in this genome)
1) Chorismate => Anthranilate. Chorismate + Ammonia <=> Anthranilate + Pyruvate + H2O (R00985, EC 4.1.3.27). Catalysed by anthranilate synthase component I: trpE (Cul210932_2312); anthranilate synthase component II: trpG (Cul210932_2313). Alternatively: Chorismate + L-Glutamine <=> Anthranilate + Pyruvate + L-Glutamate (R00986, EC 4.1.3.27). Catalysed by anthranilate synthase component I: trpE; anthranilate synthase component II: trpG.
2) Anthranilate => N-(5-Phospho-D-ribosyl)anthranilate. N-(5-Phospho-D-ribosyl)anthranilate + Diphosphate <=> Anthranilate + 5-Phospho-alpha-D-ribose 1-diphosphate (R01073, EC 2.4.2.18). Catalysed by anthranilate phosphoribosyltransferase: trpD (Cul210932_2314).
3) N-(5-Phospho-D-ribosyl)anthranilate <=> 1-(2-Carboxyphenylamino)-1-deoxy-D-ribulose 5-phosphate (R03509, EC 5.3.1.24). Catalysed by indole-3-glycerol phosphate synthase / phosphoribosylanthranilate isomerase: trpC (Cul210932_2315); phosphoribosyl isomerase A: hisA.
4) 1-(2-Carboxyphenylamino)-1-deoxy-D-ribulose 5-phosphate => Indoleglycerol phosphate. 1-(2-Carboxyphenylamino)-1-deoxy-D-ribulose 5-phosphate <=> Indoleglycerol phosphate + CO2 + H2O (R03508, EC 4.1.1.48). Catalysed by indole-3-glycerol phosphate synthase: trpC2 (Cul210932_1539); indole-3-glycerol phosphate synthase / phosphoribosylanthranilate isomerase: trpC.
5) Indoleglycerol phosphate => L-Tryptophan. L-Serine + Indoleglycerol phosphate <=> L-Tryptophan + D-Glyceraldehyde 3-phosphate + H2O (R02722, EC 4.2.1.20). Catalysed by tryptophan synthase alpha chain: trpA (Cul210932_2318); tryptophan synthase beta chain: trpB (Cul210932_2317).

## Glycolysis, core module involving three-carbon compounds (module M00002, complete in this genome)
1) Glycerone phosphate <=> D-Glyceraldehyde 3-phosphate. D-Glyceraldehyde 3-phosphate <=> Glycerone phosphate (R01015, EC 5.3.1.1). Catalysed by triosephosphate isomerase (TIM): tpiA (Cul210932_1273).
2) D-Glyceraldehyde 3-phosphate <=> 3-Phospho-D-glyceroyl phosphate. D-Glyceraldehyde 3-phosphate + Orthophosphate + NAD+ <=> 3-Phospho-D-glyceroyl phosphate + NADH + H+ (R01061, EC 1.2.1.12). Catalysed by glyceraldehyde 3-phosphate dehydrogenase (phosphorylating): gap (Cul210932_0773), gapA (Cul210932_1275).
3) 3-Phospho-D-glyceroyl phosphate <=> 3-Phospho-D-glycerate. ATP + 3-Phospho-D-glycerate <=> ADP + 3-Phospho-D-glyceroyl phosphate (R01512, EC 2.7.2.3). Catalysed by phosphoglycerate kinase: pgk (Cul210932_1274).
4) 3-Phospho-D-glycerate <=> 2-Phospho-D-glycerate. 2-Phospho-D-glycerate <=> 3-Phospho-D-glycerate (R01518, EC 5.4.2.11). Catalysed by 2,3-bisphosphoglycerate-dependent phosphoglycerate mutase: gpmA (Cul210932_0317).
5) 2-Phospho-D-glycerate <=> Phosphoenolpyruvate. 2-Phospho-D-glycerate <=> Phosphoenolpyruvate + H2O (R00658, EC 4.2.1.11). Catalysed by enolase 1/2/3: eno (Cul210932_0796).
6) Phosphoenolpyruvate => Pyruvate. ATP + Pyruvate <=> ADP + Phosphoenolpyruvate (R00200, EC 2.7.1.40). Catalysed by pyruvate kinase: pyk (Cul210932_1537).

## Threonine biosynthesis, aspartate => homoserine => threonine (module M00018, complete in this genome)
1) L-Aspartate => 4-Phospho-L-aspartate. Reaction R00480 (lysC), as in step 1 of module M00016.
2) 4-Phospho-L-aspartate => L-Aspartate 4-semialdehyde. Reaction R02291 (asd), as in step 2 of module M00016.
3) L-Aspartate 4-semialdehyde => L-Homoserine. L-Homoserine + NAD+ <=> L-Aspartate 4-semialdehyde + NADH + H+ (R01773, EC 1.1.1.3). Catalysed by homoserine dehydrogenase: hom (Cul210932_0922). Alternatively: L-Homoserine + NADP+ <=> L-Aspartate 4-semialdehyde + NADPH + H+ (R01775, EC 1.1.1.3). Catalysed by homoserine dehydrogenase: hom.
4) L-Homoserine => O-Phospho-L-homoserine. ATP + L-Homoserine <=> ADP + O-Phospho-L-homoserine (R01771, EC 2.7.1.39). Catalysed by homoserine kinase: thrB (Cul210932_0923).
5) O-Phospho-L-homoserine => L-Threonine. O-Phospho-L-homoserine + H2O <=> L-Threonine + Orthophosphate (R01466, EC 4.2.3.1). Catalysed by threonine synthase: thrC (Cul210932_1648).

## Ornithine biosynthesis, glutamate => ornithine (module M00028, complete in this genome)
1) L-Glutamate => N-Acetyl-L-glutamate. Acetyl-CoA + L-Glutamate <=> CoA + N-Acetyl-L-glutamate (R00259, EC 2.3.1.1). Catalysed by glutamate N-acetyltransferase / amino-acid N-acetyltransferase: argJ (Cul210932_1054); N-acetylglutamate synthase: Cul210932_2026.
2) N-Acetyl-L-glutamate => N-Acetyl-L-glutamate 5-phosphate. ATP + N-Acetyl-L-glutamate <=> ADP + N-Acetyl-L-glutamate 5-phosphate (R02649, EC 2.7.2.8). Catalysed by acetylglutamate kinase: argB (Cul210932_1055).
3) N-Acetyl-L-glutamate 5-phosphate => N-Acetyl-L-glutamate 5-semialdehyde. N-Acetyl-L-glutamate 5-semialdehyde + Orthophosphate + NADP+ <=> N-Acetyl-L-glutamate 5-phosphate + NADPH + H+ (R03443, EC 1.2.1.38). Catalysed by N-acetyl-gamma-glutamyl-phosphate reductase: argC (Cul210932_1053).
4) N-Acetyl-L-glutamate 5-semialdehyde => N-Acetylornithine. N-Acetylornithine + 2-Oxoglutarate <=> N-Acetyl-L-glutamate 5-semialdehyde + L-Glutamate (R02283, EC 2.6.1.11). Catalysed by acetylornithine/N-succinyldiaminopimelate aminotransferase: argD.
5) N-Acetylornithine => L-Ornithine. N-Acetylornithine + L-Glutamate <=> L-Ornithine + N-Acetyl-L-glutamate (R02282, EC 2.3.1.35). Catalysed by glutamate N-acetyltransferase / amino-acid N-acetyltransferase: argJ.

## Pentose phosphate pathway, non-oxidative phase, fructose-6P => ribose-5P (module M00007, complete in this genome)
1) D-Fructose 6-phosphate + D-Glyceraldehyde 3-phosphate <=> D-Erythrose 4-phosphate + D-Xylulose 5-phosphate (R01067, EC 2.2.1.1). Catalysed by transketolase: tkt (Cul210932_1266).
2) D-Erythrose 4-phosphate + D-Fructose 6-phosphate <=> Sedoheptulose 7-phosphate + D-Glyceraldehyde 3-phosphate. Sedoheptulose 7-phosphate + D-Glyceraldehyde 3-phosphate <=> D-Erythrose 4-phosphate + D-Fructose 6-phosphate (R08575, EC 2.2.1.2). Catalysed by transaldolase: tal (Cul210932_1267).
3) Sedoheptulose 7-phosphate + D-Glyceraldehyde 3-phosphate <=> D-Ribose 5-phosphate + D-Xylulose 5-phosphate (R01641, EC 2.2.1.1). Catalysed by transketolase: tkt.
4) D-Xylulose 5-phosphate <=> D-Ribulose 5-phosphate. D-Ribulose 5-phosphate <=> D-Xylulose 5-phosphate (R01529, EC 5.1.3.1). Catalysed by ribulose-phosphate 3-epimerase: rpe (Cul210932_1285).
5) D-Ribulose 5-phosphate <=> D-Ribose 5-phosphate. D-Ribose 5-phosphate <=> D-Ribulose 5-phosphate (R01056, EC 5.3.1.6). Catalysed by ribose 5-phosphate isomerase B: ripB (Cul210932_1783).

## Serine biosynthesis, glycerate-3P => serine (module M00020, complete in this genome)
1) 3-Phospho-D-glycerate <=> 3-Phosphonooxypyruvate. 3-Phospho-D-glycerate + NAD+ <=> 3-Phosphonooxypyruvate + NADH + H+ (R01513, EC 1.1.1.95). Catalysed by D-3-phosphoglycerate dehydrogenase / 2-oxoglutarate reductase: serA (Cul210932_0988).
2) 3-Phosphonooxypyruvate <=> O-Phospho-L-serine. O-Phospho-L-serine + 2-Oxoglutarate <=> 3-Phosphonooxypyruvate + L-Glutamate (R04173, EC 2.6.1.52). Catalysed by phosphoserine aminotransferase: serC (Cul210932_0681).
3) O-Phospho-L-serine => L-Serine. O-Phospho-L-serine + H2O <=> L-Serine + Orthophosphate (R00582, EC 3.1.3.3). Catalysed by phosphoserine phosphatase: serB2 (Cul210932_1843).

## Citrate cycle, first carbon oxidation, oxaloacetate => 2-oxoglutarate (module M00010, complete in this genome)
1) Oxaloacetate + Acetyl-CoA => Citrate. Citrate + CoA <=> Acetyl-CoA + H2O + Oxaloacetate (R00351, EC 2.3.3.1). Catalysed by citrate synthase: gltA (Cul210932_0682).
2) Citrate => Isocitrate. Citrate <=> cis-Aconitate + H2O (R01325, EC 4.2.1.3). Catalysed by aconitate hydratase: acn (Cul210932_1192). Then: Isocitrate <=> cis-Aconitate + H2O (R01900, EC 4.2.1.3). Catalysed by aconitate hydratase: acn. Alternatively: Citrate <=> Isocitrate (R01324, EC 4.2.1.3). Catalysed by aconitate hydratase: acn.
3) Isocitrate => 2-Oxoglutarate. Isocitrate + NADP+ <=> Oxalosuccinate + NADPH + H+ (R01899, EC 1.1.1.42). Catalysed by isocitrate dehydrogenase: icd (Cul210932_0528). Then: Oxalosuccinate <=> 2-Oxoglutarate + CO2 (R00268, EC 1.1.1.42). Catalysed by isocitrate dehydrogenase: icd. Alternatively: Isocitrate + NADP+ <=> 2-Oxoglutarate + CO2 + NADPH + H+ (R00267, EC 1.1.1.42). Catalysed by isocitrate dehydrogenase: icd.

## Proline biosynthesis, glutamate => proline (module M00015, complete in this genome)
1) L-Glutamate => L-Glutamyl 5-phosphate. ATP + L-Glutamate <=> ADP + L-Glutamyl 5-phosphate (R00239, EC 2.7.2.11). Catalysed by glutamate 5-kinase: proB (Cul210932_1759).
2) L-Glutamyl 5-phosphate => L-Glutamate 5-semialdehyde. L-Glutamate 5-semialdehyde + Orthophosphate + NADP+ <=> L-Glutamyl 5-phosphate + NADPH + H+ (R03313, EC 1.2.1.41). Catalysed by glutamate-5-semialdehyde dehydrogenase: proA (Cul210932_1755).
3) L-Glutamate 5-semialdehyde => (S)-1-Pyrroline-5-carboxylate. L-Glutamate 5-semialdehyde <=> (S)-1-Pyrroline-5-carboxylate + H2O (R03314). Non-enzymatic.
4) (S)-1-Pyrroline-5-carboxylate => L-Proline. L-Proline + NADP+ <=> (S)-1-Pyrroline-5-carboxylate + NADPH + H+ (R01251, EC 1.5.1.2). Catalysed by pyrroline-5-carboxylate reductase: Cul210932_0323.

## Arginine biosynthesis, ornithine => arginine (module M00844, complete in this genome)
1) Carbamoyl phosphate + L-Ornithine => L-Citrulline. Carbamoyl phosphate + L-Ornithine <=> Orthophosphate + L-Citrulline (R01398, EC 2.1.3.3). Catalysed by ornithine carbamoyltransferase: argF (Cul210932_1057).
2) L-Citrulline + L-Aspartate => N-(L-Arginino)succinate. ATP + L-Citrulline + L-Aspartate <=> AMP + Diphosphate + N-(L-Arginino)succinate (R01954, EC 6.3.4.5). Catalysed by argininosuccinate synthase: argG (Cul210932_1059).
3) N-(L-Arginino)succinate => L-Arginine + Fumarate. N-(L-Arginino)succinate <=> Fumarate + L-Arginine (R01086, EC 4.3.2.1). Catalysed by argininosuccinate lyase: argH (Cul210932_1060).

## Cysteine biosynthesis, serine => cysteine (module M00021, complete in this genome)
1) L-Serine => O-Acetyl-L-serine. L-Serine + Acetyl-CoA <=> O-Acetyl-L-serine + CoA (R00586, EC 2.3.1.30). Catalysed by serine O-acetyltransferase: cysE (Cul210932_1885).
2) O-Acetyl-L-serine + Hydrogen sulfide => L-Cysteine. O-Acetyl-L-serine + Hydrogen sulfide <=> L-Cysteine + Acetate (R00897, EC 2.5.1.47). Catalysed by cysteine synthase: Cul210932_1884.

## Methionine biosynthesis, aspartate => homoserine => methionine (module M00017, partly present)
1) L-Aspartate => 4-Phospho-L-aspartate. Reaction R00480 (lysC), as in step 1 of module M00016.
2) 4-Phospho-L-aspartate => L-Aspartate 4-semialdehyde. Reaction R02291 (asd), as in step 2 of module M00016.
3) L-Aspartate 4-semialdehyde => L-Homoserine. Reaction R01773 (hom), as in step 3 of module M00018. Alternatively: Reaction R01775 (hom), as in step 3 of module M00018.
4) L-Homoserine => O-Succinyl-L-homoserine. Succinyl-CoA + L-Homoserine <=> CoA + O-Succinyl-L-homoserine (R01777, EC 2.3.1.46). Catalysed by homoserine O-acetyltransferase/O-succinyltransferase: metX (Cul210932_0520).
5) O-Succinyl-L-homoserine => L-Cystathionine. Reaction R03260. No gene is listed for this step.
6) From the product of step 3: L-Homoserine => O-Phospho-L-homoserine. Reaction R01771 (thrB), as in step 4 of module M00018.
7) O-Phospho-L-homoserine => L-Cystathionine. Reaction R13363. No gene is listed for this step.
8) L-Cystathionine => L-Homocysteine. Reaction R01286. No gene is listed for this step.
9) L-Homocysteine => L-Methionine. 5-Methyltetrahydrofolate + L-Homocysteine <=> Tetrahydrofolate + L-Methionine (R00946, EC 2.1.1.13). Catalysed by 5-methyltetrahydrofolate--homocysteine methyltransferase: metH (Cul210932_1163).

## Phenylalanine biosynthesis, chorismate => phenylpyruvate => phenylalanine (module M00024, partly present)
1) Chorismate <=> Prephenate (R01715, EC 5.4.99.5). Catalysed by chorismate mutase: csm (Cul210932_0720).
2) Prephenate => Phenylpyruvate. Prephenate <=> Phenylpyruvate + H2O + CO2 (R01373, EC 4.2.1.51). Catalysed by prephenate dehydratase: pheA (Cul210932_2191).
3) Phenylpyruvate => L-Phenylalanine. L-Phenylalanine + 2-Oxoglutarate <=> Phenylpyruvate + L-Glutamate (R00694, EC 2.6.1.9). Catalysed by histidinol-phosphate aminotransferase: pat, hisC, cobC.

## Tyrosine biosynthesis, chorismate => HPP => tyrosine (module M00025, partly present)
1) Chorismate => Prephenate. Reaction R01715 (csm), as in step 1 of module M00024.
2) Prephenate => 3-(4-Hydroxyphenyl)pyruvate. Prephenate + NAD+ <=> 3-(4-Hydroxyphenyl)pyruvate + CO2 + NADH + H+ (R01728, EC 1.3.1.12). Catalysed by prephenate dehydrogenase: tyrA (Cul210932_0192).
3) 3-(4-Hydroxyphenyl)pyruvate => L-Tyrosine. L-Tyrosine + 2-Oxoglutarate <=> 3-(4-Hydroxyphenyl)pyruvate + L-Glutamate (R00734, EC 2.6.1.9). Catalysed by histidinol-phosphate aminotransferase: pat, hisC, cobC.

## Isoleucine biosynthesis, pyruvate => 2-oxobutanoate (module M00535, partly present)
1) Pyruvate => (R)-2-Methylmalate. Reaction R07399. No gene is listed for this step.
2) (R)-2-Methylmalate => 2-Methylmaleate. (R)-2-Methylmalate <=> 2-Methylmaleate + H2O (R03896, EC 4.2.1.35). Catalysed by 3-isopropylmalate/(R)-2-methylmalate dehydratase large subunit: leuC (Cul210932_1013); 3-isopropylmalate/(R)-2-methylmalate dehydratase small subunit: leuD (Cul210932_1014).
3) 2-Methylmaleate => D-erythro-3-Methylmalate. 2-Methylmaleate + H2O <=> D-erythro-3-Methylmalate (R03898, EC 4.2.1.35). Catalysed by 3-isopropylmalate/(R)-2-methylmalate dehydratase large subunit: leuC; 3-isopropylmalate/(R)-2-methylmalate dehydratase small subunit: leuD.
4) D-erythro-3-Methylmalate => 2-Oxobutanoate. 2-Oxobutanoate + CO2 + NADH + H+ <=> D-erythro-3-Methylmalate + NAD+ (R00994, EC 1.1.1.85). Catalysed by 3-isopropylmalate dehydrogenase: leuB (Cul210932_0989).

## Formaldehyde assimilation, ribulose monophosphate pathway (module M00345, partly present)
1) D-Ribulose 5-phosphate + Formaldehyde <=> D-arabino-Hex-3-ulose 6-phosphate. Reaction R05338. No gene is listed for this step.
2) D-arabino-Hex-3-ulose 6-phosphate <=> D-Fructose 6-phosphate. Reaction R05339. No gene is listed for this step.
3) D-Fructose 6-phosphate <=> D-Fructose 1,6-bisphosphate. ATP + D-Fructose 6-phosphate <=> ADP + D-Fructose 1,6-bisphosphate (R00756, EC 2.7.1.11). Catalysed by ATP-dependent phosphofructokinase / diphosphate-dependent phosphofructokinase: pfkA (Cul210932_0970).
4) D-Fructose 1,6-bisphosphate <=> D-Glyceraldehyde 3-phosphate. D-Fructose 1,6-bisphosphate <=> Glycerone phosphate + D-Glyceraldehyde 3-phosphate (R01068, EC 4.1.2.13). Catalysed by fructose-bisphosphate aldolase, class II: fbaA (Cul210932_2069).

## Further reactions
* L-Threonine => 2-Oxobutanoate. L-Threonine <=> 2-Oxobutanoate + Ammonia (R00996, EC 4.3.1.19). Catalysed by threonine dehydratase: ilvA (Cul210932_1563).
* L-Methionine => S-Adenosyl-L-methionine. Orthophosphate + Diphosphate + S-Adenosyl-L-methionine <=> ATP + L-Methionine + H2O (R00177, EC 2.5.1.6). Catalysed by S-adenosylmethionine synthetase: metK (Cul210932_1290).
* L-Arogenate => L-Phenylalanine. L-Arogenate <=> L-Phenylalanine + H2O + CO2 (R00691, EC 4.2.1.51). Catalysed by prephenate dehydratase: pheA.
* L-Serine + L-Homocysteine => L-Cystathionine. L-Serine + L-Homocysteine <=> L-Cystathionine + H2O (R01290, EC 4.2.1.22). Catalysed by cystathionine beta-synthase: cbs (Cul210932_0697).
* D-Ribose 5-phosphate => 5-Phospho-alpha-D-ribose 1-diphosphate. ATP + D-Ribose 5-phosphate <=> AMP + 5-Phospho-alpha-D-ribose 1-diphosphate (R01049, EC 2.7.6.1). Catalysed by ribose-phosphate pyrophosphokinase: prs (Cul210932_0785).
* Pyruvate => Oxaloacetate. ATP + Pyruvate + HCO3- <=> ADP + Orthophosphate + Oxaloacetate (R00344, EC 6.4.1.1). Catalysed by pyruvate carboxylase: pyc (Cul210932_0548).
* 3-Methyl-2-oxobutanoic acid => alpha-Isopropylmalate. alpha-Isopropylmalate + CoA <=> Acetyl-CoA + 3-Methyl-2-oxobutanoic acid + H2O (R01213, EC 2.3.3.13). Catalysed by 2-isopropylmalate synthase: leuA (Cul210932_0223).
* alpha-Isopropylmalate => (2R,3S)-3-Isopropylmalate. (2R,3S)-3-Isopropylmalate <=> alpha-Isopropylmalate (R10170, EC 4.2.1.33). Catalysed by 3-isopropylmalate/(R)-2-methylmalate dehydratase large subunit: leuC; 3-isopropylmalate/(R)-2-methylmalate dehydratase small subunit: leuD.
* (2R,3S)-3-Isopropylmalate => 4-Methyl-2-oxopentanoate. (2R,3S)-3-Isopropylmalate + NAD+ <=> 4-Methyl-2-oxopentanoate + CO2 + NADH + H+ (R10052, EC 1.1.1.85). Catalysed by 3-isopropylmalate dehydrogenase: leuB.
* L-Aspartate => L-Asparagine. ATP + L-Aspartate + L-Glutamine + H2O <=> AMP + Diphosphate + L-Asparagine + L-Glutamate (R00578, EC 6.3.5.4). Catalysed by asparagine synthase (glutamine-hydrolysing): asnB (Cul210932_1615).
* L-Glutamate => L-Glutamine. ATP + L-Glutamate + Ammonia <=> ADP + Orthophosphate + L-Glutamine (R00253, EC 6.3.1.2). Catalysed by glutamine synthetase: glnA1 (Cul210932_1639), glnA2 (Cul210932_1654).
* Glycine <=> L-Serine. 5,10-Methylenetetrahydrofolate + Glycine + H2O <=> Tetrahydrofolate + L-Serine (R00945, EC 2.1.2.1). Catalysed by glycine hydroxymethyltransferase: glyA (Cul210932_0812).
* L-Serine => Pyruvate. L-Serine <=> Pyruvate + Ammonia (R00220, EC 4.3.1.17, 4.3.1.19). Catalysed by L-serine dehydratase: sdaA (Cul210932_0434), sdaB (Cul210932_1325); threonine dehydratase: ilvA.
* 2-Oxoglutarate <=> L-Glutamate. L-Alanine + 2-Oxoglutarate <=> Pyruvate + L-Glutamate (R00258, EC 2.6.1.2). Catalysed by alanine-synthesizing transaminase: aspC (Cul210932_2136).
* (S)-1-Pyrroline-5-carboxylate => L-Proline. L-Proline + NAD+ <=> (S)-1-Pyrroline-5-carboxylate + NADH + H+ (R01248, EC 1.5.1.2). Catalysed by pyrroline-5-carboxylate reductase: Cul210932_0323.
* O-Phospho-L-serine => L-Cysteine. O-Phospho-L-serine + Hydrogen sulfide <=> L-Cysteine + Orthophosphate (R07274, EC 2.5.1.47). Catalysed by cysteine synthase: Cul210932_1884.
* L-Histidinol => L-Histidine. L-Histidinol + 2 NAD+ + H2O <=> L-Histidine + 2 NADH + 2 H+ (R01158, EC 1.1.1.23). Catalysed by histidinol dehydrogenase: hisD.
* L-Leucine <=> 4-Methyl-2-oxopentanoate. L-Leucine + 2-Oxoglutarate <=> 4-Methyl-2-oxopentanoate + L-Glutamate (R01090, EC 2.6.1.42). Catalysed by branched-chain amino acid aminotransferase: ilvE.

## Modules complete in this genome
* Valine/isoleucine biosynthesis, pyruvate => valine / 2-oxobutanoate => isoleucine (M00019)
* Serine biosynthesis, glycerate-3P => serine (M00020)
* Cysteine biosynthesis, serine => cysteine (M00021)
* Shikimate pathway, phosphoenolpyruvate + erythrose-4P => chorismate (M00022)
* Tryptophan biosynthesis, chorismate => tryptophan (M00023)
* Histidine biosynthesis, PRPP => histidine (M00026)
* Ornithine biosynthesis, glutamate => ornithine (M00028)
* Citrate cycle, first carbon oxidation, oxaloacetate => 2-oxoglutarate (M00010)
* Glycolysis, core module involving three-carbon compounds (M00002)
* PRPP biosynthesis, ribose-5P => PRPP (M00005)
* Pentose phosphate pathway, non-oxidative phase, fructose-6P => ribose-5P (M00007)
* Proline biosynthesis, glutamate => proline (M00015)
* Lysine biosynthesis, succinyl-DAP pathway, aspartate => lysine (M00016)
* Threonine biosynthesis, aspartate => homoserine => threonine (M00018)
* Isoleucine biosynthesis, threonine => 2-oxobutanoate => isoleucine (M00570)
* Leucine biosynthesis, 2-oxoisovalerate => 2-oxoisocaproate (M00432)
* Arginine biosynthesis, ornithine => arginine (M00844)
